batch_ecHMR2 (SysBioChalmers/EnzymeConstrained_humanModels): Glycosphingolipid metabolism
Organism: Homo sapiens
12 reactions and 73 genes.

1. HMR_0787
   glucosylceramide pool + H2O => ceramide pool + glucose  (lysosome)
   Genes: GBA or SAPCD1

2. HMR_0790
   H2O + sulfatide => D-galactosyl-N-acylsphingosine + sulfate  (lysosome)
   Genes: ARSD or ARSA or ARSL

3. HMR_0797
   H2O + SM pool => ceramide pool + phosphocholine  (lysosome)
   Genes: SMPD3 or SMPD2 or SMPD4 or SMPD1 or ENPP7

4. Beta-N-Acetylhexosaminidase (HMR_0808)
   globoside + H2O => globotriaosylceramide + N-acetylgalactosamine  (lysosome)
   Genes: HEXB or HEXD or HEXA

5. HMR_0804
   globotriaosylceramide + H2O => galactose + LacCer pool  (lysosome)
   Genes: HEXB or HEXD or HEXA

6. HMR_0834
   H2O + GM4 => D-galactosyl-N-acylsphingosine + N-acetylneuraminate  (lysosome)
   Genes: NEU2 or TICRR or NEU3 or NEU4 or NEU1

7. HMR_0924
   D-galactosyl-N-acylsphingosine + UDP-galactose => digalactosylceramide + UDP  (cytosol)
   Genes: GLT8D1 or B4GALT7 or PIGV or PIGB or POMGNT1 or B4GALT1 or UGGT2 or GALNTL5 or GALNT7 or B4GALT2 or A4GNT or B4GALT6 or PIGZ or GLT8D2 or B4GALT4 or GCNT7 or STT3A or UGGT1 or B4GALNT3 or PIGM or OGT or GBGT1 or B3GNT7 or B4GALT5 or B4GALT3 or B3GALT2 or B3GALNT2 or POGLUT1 or STT3B or B4GALNT2 or MGAT5B or B3GNT2 or B3GALT1 or FUT9 or POFUT3 or QTGAL or B3GNT4 or B3GNT5 or B3GNT8 or B3GNT3 or FUT7 or B4GALNT4 or B3GALT5 or B3GLCT or ALG1L1P or FUT4 or POFUT4 or B3GNT6 or GLT6D1 or MGAT4D or GCNT2P1 or B3GNT9 or ALG1L2 or LOC100288842

8. HMR_0925
   D-galactosyl-N-acylsphingosine + UDP-galactose => digalactosylceramide + UDP  (Golgi apparatus)
   Genes: GLT8D1 or B4GALT7 or PIGV or PIGB or POMGNT1 or B4GALT1 or UGGT2 or GALNTL5 or GALNT7 or B4GALT2 or A4GNT or B4GALT6 or PIGZ or GLT8D2 or B4GALT4 or GCNT7 or STT3A or UGGT1 or B4GALNT3 or PIGM or OGT or GBGT1 or B3GNT7 or B4GALT5 or B4GALT3 or B3GALT2 or B3GALNT2 or POGLUT1 or STT3B or B4GALNT2 or MGAT5B or B3GNT2 or B3GALT1 or FUT9 or POFUT3 or QTGAL or B3GNT4 or B3GNT5 or B3GNT8 or B3GNT3 or FUT7 or B4GALNT4 or B3GALT5 or B3GLCT or ALG1L1P or FUT4 or POFUT4 or B3GNT6 or GLT6D1 or MGAT4D or GCNT2P1 or B3GNT9 or ALG1L2 or LOC100288842

9. HMR_0926
   glucosylceramide pool + UDP-galactose => LacCer pool + UDP  (cytosol)
   Genes: GLT8D1 or B4GALT7 or PIGV or PIGB or POMGNT1 or B4GALT1 or UGGT2 or GALNTL5 or GALNT7 or B4GALT2 or A4GNT or B4GALT6 or PIGZ or GLT8D2 or B4GALT4 or GCNT7 or STT3A or UGGT1 or B4GALNT3 or PIGM or OGT or GBGT1 or B3GNT7 or B4GALT5 or B4GALT3 or B3GALT2 or B3GALNT2 or POGLUT1 or STT3B or B4GALNT2 or MGAT5B or B3GNT2 or B3GALT1 or FUT9 or POFUT3 or QTGAL or B3GNT4 or B3GNT5 or B3GNT8 or B3GNT3 or FUT7 or B4GALNT4 or B3GALT5 or B3GLCT or ALG1L1P or FUT4 or POFUT4 or B3GNT6 or GLT6D1 or MGAT4D or GCNT2P1 or B3GNT9 or ALG1L2 or LOC100288842

10. HMR_0826
   GM3 + H2O => LacCer pool + N-acetylneuraminate  (lysosome)
   Genes: NEU2 or NEU3 or NEU4 or NEU1 or NEU1 or NEU1

11. HMR 0835 (HMR_0835)
   GM2 + GM2A => GM2A-GM2  (lysosome)
   Genes: GM2A

12. Beta-N-Acetylhexosaminidase (HMR_0836)
   GM2A-GM2 + H2O => GM2A + GM3 + N-acetylgalactosamine  (lysosome)
   Genes: HEXB or HEXD or HEXA